# Folate transport and metabolism - Serratia sp. FGI94
KEGG pathway smaf04981
Organism: Serratia sp. FGI94 (Prokaryotes > Bacteria > Enterobacteria > Serratia)
Projected from a reference pathway through KEGG orthologs, so not all of it need apply to this organism.
Class: Organismal Systems > Digestive system

Genes:
* D781_3660: 5,10-methenyltetrahydrofolate synthetase [K01934; EC 6.3.3.2]
* D781_0673: dihydrofolate reductase [K00287; EC 1.5.1.3]
* D781_3043: glycine/serine hydroxymethyltransferase [K00600; EC 2.1.2.1]
* D781_3383: glycine/serine hydroxymethyltransferase [K00600; EC 2.1.2.1]
* D781_3564: thymidylate synthase [K00560; EC 2.1.1.45]
* D781_3249: homocysteine/selenocysteine methylase (S-methylmethionine-dependent) [K00547; EC 2.1.1.10]
* D781_4212: methionine synthase (B12-dependent) [K00548; EC 2.1.1.13]
